AGORA 1.03 Alistipes indistinctus YIT 12060: Arginine and proline metabolism
Organism: Alistipes indistinctus YIT 12060
18 reactions and 18 genes.

- 1-Pyrroline-4-hydroxy-2-carboxylate + H2O + H+ ⇌ 2,5-Dioxopentanoate + Ammonium in the cytosol. 1-Pyrroline-4-hydroxy-2-carboxylate aminohydrolase (decyclizing), encoded by g.27472.CDS.2245.
- N(2)-acetyl-L-ornithine + Carbamoyl phosphate → N-Acetyl-L-citrulline + phosphate in the cytosol. N-acetylornithine carbamoyltransferase, encoded by 742725.3.peg.1880.
- N(2)-acetyl-L-ornithine + 2-Oxoglutarate ⇌ 2-acetamido-5-oxopentanoate + L-glutamate(1-) in the cytosol. acetylornithine transaminase (EC 2.6.1.11), encoded by 742725.3.peg.1379.
- ATP + L-glutamate(1-) → ADP + L-Glutamate 5-phosphate in the cytosol. glutamate 5-kinase (EC 2.7.2.11), encoded by 742725.3.peg.1834.
- L-Glutamate 5-phosphate + H+ + NADPH ⇌ L-Glutamate 5-semialdehyde + NADP+ + phosphate in the cytosol. Glutamate-5-semialdehyde dehydrogenase, reversible, encoded by 742725.3.peg.1835.
- N(2)-acetyl-L-ornithine + L-glutamate(1-) ⇌ N-acetyl-L-glutamate(2-) + Ornithine in the cytosol. ornithine transacetylase (EC 2.3.1.35), encoded by 742725.3.peg.1350 or 742725.3.peg.2356.
- N-acetyl-L-glutamate(2-) + ATP → N-acetyl-L-gamma-glutamyl phosphate(3-) + ADP in the cytosol. acetylglutamate kinase (EC 2.7.2.8), encoded by 742725.3.peg.1380.
- Ornithine + Succinate → H2O + N2-Succinyl-L-ornithine in the cytosol. putative succinylornthine synthesis (hypothetical reaction), no gene assigned.
- Carbamoyl phosphate + N2-Succinyl-L-ornithine → phosphate + N-succinyl-L-citrulline in the cytosol. N-succinyl-L-ornithine transcarbamylase, no gene assigned.
- H2O + N-succinyl-L-citrulline → L-citrulline + H+ + Succinate in the cytosol. N-succinyl-L-citrulline desuccinylase (spontaneous), no gene assigned.
- L-argininium(1+) + H+ → agmatinium(2+) + CO2 in the cytosol. arginine decarboxylase (EC 4.1.1.19), encoded by g.27472.CDS.2027.
- agmatinium(2+) + H2O → Putrescine + Urea in the cytosol. agmatinase (EC 3.5.3.11), encoded by g.27472.CDS.607.
- 2-Oxoglutarate + erythro-4-hydroxy-L-glutamate(1-) → 4-hydroxy-2-oxoglutarate(2-) + L-glutamate(1-) in the cytosol. L-Erythro-4-Hydroxyglutamate:2-Oxoglutarate Aminotransferase (EC 2.6.1.23), encoded by g.27472.CDS.1051 or g.27472.CDS.903 or g.27472.CDS.682 or g.27472.CDS.1579.
- 4-hydroxy-2-oxoglutarate(2-) ⇌ glyoxylate + pyruvate in the cytosol. 2-dehydro-3-deoxy-phosphogluconate aldolase (EC 4.1.3.16, 4.1.3.42), encoded by (g.27472.CDS.1467 and g.27472.CDS.1467) or g.27472.CDS.1467.
- gamma-glutamyl-gamma-butyraldehyde + H2O + NADP+ ⇌ gamma-glutamyl-gamma aminobutyric acid + 2 H+ + NADPH in the cytosol. gamma-glutamyl-gamma aminobutyric acid dehydrogenase (EC 1.2.1.-), encoded by g.27472.CDS.600.
- gamma-glutamyl-gamma-butyraldehyde + H2O + NAD+ ⇌ gamma-glutamyl-gamma aminobutyric acid + 2 H+ + NADH in the cytosol. Gamma-glutamyl-gamma aminobutyric acid dehydrogenase, NAD, encoded by g.27472.CDS.600.
- NADP+ + L-proline ⇌ 1-Pyrroline-5-carboxylate + 2 H+ + NADPH in the cytosol. L-ProlineNADP+ 5-oxidoreductase, encoded by 742725.3.peg.1833.
- NAD+ + L-proline → 1-Pyrroline-5-carboxylate + 2 H+ + NADH in the cytosol. L-ProlineNAD+ 5-Oxidoreductase (EC 1.5.1.2, 1.5.99.8), encoded by g.27472.CDS.1378.

Genes: g.27472.CDS.2245, 742725.3.peg.1380, 742725.3.peg.1880, 742725.3.peg.1379, g.27472.CDS.607, g.27472.CDS.2027, g.27472.CDS.1467, g.27472.CDS.1051, g.27472.CDS.903, g.27472.CDS.682, g.27472.CDS.1579, 742725.3.peg.1835, g.27472.CDS.600, 742725.3.peg.1834, 742725.3.peg.1350, 742725.3.peg.2356, 742725.3.peg.1833, g.27472.CDS.1378